Reactions with no subsystem in Burkholderia mallei (strain ATCC 23344)
Subsystem of Path2Models BMID000000141573, a genome-scale metabolic model of Burkholderia mallei (strain ATCC 23344). It holds 24 reactions and 54 genes.

- AH2 + fumarate(2-) <=> succinate(2-) + an oxidized electron acceptor in the intracellular. succinate:acceptor oxidoreductase (EC 1.3.99.1), encoded by BMAA1746 or BMAA1747 or BMAA1748 or BMAA1749 or BMAA1998. KEGG R00412.
- H(+) + thioredoxin + trioxidosulfanidosulfate(1-) + O-acetyl-L-serine zwitterion <=> thioredoxin disulfide + acetate + L-cysteine zwitterion + HSO(3)(-) in the intracellular. O3-acetyl-L-serine:thiosulfate 2-amino-2-carboxyethyltransferase (reducing, L-cysteine-forming) (EC 2.5.1.47, 2.5.1.49, 4.2.99.8), encoded by BMA0418 or BMA1621 or BMAA1890. KEGG R04859.
- citrate <=> acetate + oxaloacetate in the intracellular. citrate oxaloacetate-lyase (forming acetate from the pro-S carboxymethyl group of citrate) (EC 4.1.3.6), encoded by BMAA1653 or BMAA1752 or BMAA1951 or BMA2258 or BMAA1744. KEGG R00362.
- 2 H2O + formaldehyde <=> methanol + hydrogen peroxide in the intracellular. methanol:hydrogen-peroxide oxidoreductase (EC 1.11.1.21, 1.11.1.6, 1.11.1.7), encoded by BMAA1223 or BMA2391. KEGG R00602.
- H2O + cystathionine <=> homocysteine zwitterion + NH4(+) + pyruvate in the intracellular. Cystathionine L-homocysteine-lyase (deaminating) (EC 4.4.1.8), encoded by BMA1314. KEGG R01285.
- pyruvate + 2-Hydroxyethyl-ThPP <=> H(+) + 2-acetyllactate + Thiamine diphosphate in the intracellular. 2-Acetolactate pyruvate-lyase (carboxylating) (EC 2.2.1.6), encoded by BMA1847 or BMA1848 or BMA2989 or BMAA0212. KEGG R03050, R04672.
- CoA + pyruvate + NAD(+) <=> NADH(2-) + CO(2) + acetyl-CoA(4-) in the intracellular. pyruvate:NAD+ 2-oxidoreductase (CoA-acetylating) (EC 1.2.1.-, 1.2.1.51, 1.2.4.1, 1.8.1.4, 2.3.1.12), encoded by BMA1050 or BMA1719 or BMA1720 or BMA1721 or BMAA1737 or BMAA2010. KEGG R00209.
- acetyl-CoA(4-) + Carboxybiotin-carboxyl-carrier protein <=> malonyl-CoA(5-) + Holo-[carboxylase] in the intracellular. Acetyl-CoA:carbon-dioxide ligase (ADP-forming) (EC 6.4.1.2), encoded by BMA1654 or BMA2501 or BMA2502 or BMAA1718 or BMAA1882. KEGG R04386.
- ATP + bicarbonate + Holo-[carboxylase] <=> Carboxybiotin-carboxyl-carrier protein + ADP + phosphate in the intracellular. biotin-carboxyl-carrier-protein:carbon-dioxide ligase (ADP-forming) (EC 6.3.4.14), encoded by BMA2502 or BMAA1882 or BMA1654 or BMA2501 or BMAA1718. KEGG R04385.
- H(+) + 3-methyl-2-oxobutanoate + Enzyme N6-(lipoyl)lysine <=> CO(2) + [Dihydrolipoyllysine-residue (2-methylpropanoyl)transferase] S-(2-methylpropanoyl)dihydrolipoyllysine in the intracellular. 3-methyl-2-oxobutanoate:[dihydrolipoyllysine-residue (2-methylpropanoyl)transferase] lipoyllysine 2-oxidoreductase (decarboxylating, acceptor-2-methylpropanoylating) (EC 1.2.4.4), encoded by BMAA2012 or BMAA2013. KEGG R01701.
- H(+) + (S)-3-methyl-2-oxovalerate + Enzyme N6-(lipoyl)lysine <=> CO(2) + [Dihydrolipoyllysine-residue (2-methylpropanoyl)transferase] S-(2-methylbutanoyl)dihydrolipoyllysine in the intracellular. (S)-3-Methyl-2-oxopentanoate:[dihydrolipoyllysine-residue (2-methylpropanoyl)transferase] lipoyllysine 2-oxidoreductase (decarboxylating, acceptor-2-methylpropanoylating) (EC 1.2.4.4), encoded by BMAA2012 or BMAA2013. KEGG R04225.
- H(+) + 4-methyl-2-oxopentanoate + Enzyme N6-(lipoyl)lysine <=> CO(2) + [Dihydrolipoyllysine-residue (2-methylpropanoyl)transferase] S-(3-methylbutanoyl)dihydrolipoyllysine in the intracellular. 4-methyl-2-oxopentanoate:[dihydrolipoyllysine-residue (2-methylpropanoyl)transferase] lipoyllysine 2-oxidoreductase (decarboxylating, acceptor-2-methylpropanoylating) (EC 1.2.4.4), encoded by BMAA2012 or BMAA2013. KEGG R01702.
- CoA + 2-oxoglutarate + NAD(+) <=> NADH(2-) + CO(2) + succinyl-CoA(5-) in the intracellular. 2-Oxoglutarate dehydrogenase complex (EC 1.2.1.52, 1.2.4.2, 1.8.1.4, 2.3.1.61), encoded by BMA1050 or BMA1051 or BMA1052 or BMA1719 or BMAA2010. KEGG R08549.
- 2 H(+) + 2-oxoglutarate + Enzyme N6-(lipoyl)lysine <=> CO(2) + [Dihydrolipoyllysine-residue succinyltransferase] S-succinyldihydrolipoyllysine in the intracellular. 2-oxoglutarate:[dihydrolipoyllysine-residue succinyltransferase]-lipoyllysine 2-oxidoreductase (decarboxylating, acceptor-succinylating) (EC 1.2.4.2), encoded by BMA1050 or BMA1051 or BMA1052 or BMA1719 or BMAA2010. KEGG R01700.
- H(+) + formate <=> CO(2) + H2 in the intracellular. R09094, encoded by BMA0448 or BMA0449 or BMA0450 or BMA0451 or BMAA1681 or BMAA1682. KEGG R09094.
- NAD(+) + (2R,3S)-3-isopropylmalate(2-) <=> NADH(2-) + CO(2) + 4-methyl-2-oxopentanoate in the intracellular. RXN-13158.c (EC 1.1.1.85), encoded by BMAA1726. KEGG R10052.
- H2O + prop-2-ynal + NAD(+) <=> 2 H(+) + NADH(2-) + propynoate in the intracellular. 2-Propyn-1-al:NAD+ oxidoreductase (EC 1.2.1.3), encoded by BMA0735 or BMA1306 or BMA2986 or BMAA0779 or BMAA1451. KEGG R02940.
- 3 H(+) + 2 NADH(2-) + L-histidine zwitterion <=> L-histidinol(1+) + H2O + 2 NAD(+) in the intracellular. L-Histidinol:NAD+ oxidoreductase (EC 1.1.1.23), encoded by BMA2714. KEGG R01158.
- isocitrate(3-) <=> citrate in the intracellular. citrate hydroxymutase (EC 4.2.1.3), encoded by BMAA1755 or BMAA1868. KEGG R01324.
- H(+) + 2 Farnesyl diphosphate + NADPH <=> 2 diphosphate(3-) + squalene + NADP(+) in the intracellular. squalene synthase (EC 2.5.1.21), encoded by BMAA1840. KEGG R06223.
- (2S)-2-isopropylmalate(2-) <=> (2R,3S)-3-isopropylmalate(2-) in the intracellular. 3-isopropylmalate dehydratase (EC 4.2.1.33), encoded by BMAA1729 or BMAA1727. KEGG R10170.
- glycine + L-tyrosine zwitterion + L-aspartate(1-) + L-lysinium(1+) + L-threonine zwitterion + L-isoleucine zwitterion + L-leucine zwitterion + L-valine zwitterion + L-argininium(1+) + L-asparagine zwitterion + glutamate(1-) + L-glutamine zwitterion + L-proline + L-histidine zwitterion + L-alanine zwitterion + L-serine + L-cysteine zwitterion + L-methionine zwitterion + L-phenylalanine + L-tryptophan zwitterion + AMP + GMP(3-) + CMP + UMP(2-) + dAMP + dGMP(2-) + dCMP(2-) + dTMP + glycogen + ATP => ADP + phosphate + biomass in the biomass. BIOMASS_REACTION, no gene assigned.
- 2-iminoacetate + C15815 + L-tyrosine zwitterion <=> 4-methyl-5-(2-phosphonatooxyethyl)thiazole(2-) in the intracellular. R07465, encoded by BMA2728. KEGG R07465.
- 4-methyl-5-(2-phosphonatooxyethyl)thiazole(2-) <=> C15815 + 1-deoxy-D-xylulose 5-phosphate(2-) + L-tyrosine zwitterion in the intracellular. R07464, encoded by BMA2728. KEGG R07464.

Genes: BMAA1746, BMAA1747, BMAA1748, BMAA1749, BMAA1998, BMAA1653, BMAA1752, BMAA1951, BMA2258, BMAA1744, BMA2502, BMAA1882, BMA1654, BMA2501, BMAA1718, BMA0418, BMA1621, BMAA1890, BMA0735, BMA1306, BMA2986, BMAA0779, BMAA1451, BMA1847, BMA1848, BMA2989, BMAA0212, BMAA1223, BMA2391, BMA2728, BMA1314, BMAA2012, BMAA2013, BMAA1755, BMAA1868, BMAA1840, BMA1050, BMA1719, BMA1720, BMA1721, BMAA1737, BMAA2010, BMA1051, BMA1052, BMA0448, BMA0449, BMA0450, BMA0451, BMAA1681, BMAA1682, BMAA1726, BMAA1729, BMAA1727, BMA2714